# Cardiolipin Biosynthesis CL(16:0/i-19:0/a-21:0/22:0) (SMP0209086)

Organism: Homo sapiens
Category: Metabolic

## Description
Cardiolipin (CL) is an important component of the inner mitochondrial membrane where it constitutes about 20% of the total lipid composition. It is essential for the optimal function of numerous enzymes that are involved in mitochondrial energy metabolism (Wikipedia). Cardiolipin biosynthesis occurs mainly in the mitochondria, but there also exists an alternative synthesis route for CDP-diacylglycerol that takes place in the endoplasmic reticulum. This second route may supplement this pathway. All membrane-localized enzymes are coloured dark green in the image. First, dihydroxyacetone phosphate (or glycerone phosphate) from glycolysis is used by the cytosolic enzyme glycerol-3-phosphate dehydrogenase [NAD(+)] to synthesize sn-glycerol 3-phosphate. Second, the mitochondrial outer membrane enzyme glycerol-3-phosphate acyltransferase esterifies an acyl-group to the sn-1 position of sn-glycerol 3-phosphate to form 1-acyl-sn-glycerol 3-phosphate (lysophosphatidic acid or LPA). Third, the enzyme 1-acyl-sn-glycerol-3-phosphate acyltransferase converts LPA into phosphatidic acid (PA or 1,2-diacyl-sn-glycerol 3-phosphate) by esterifying an acyl-group to the sn-2 position of the glycerol backbone. PA is then transferred to the inner mitochondrial membrane to continue cardiolipin synthesis. Fourth, magnesium-dependent phosphatidate cytidylyltransferase catalyzes the conversion of PA into CDP-diacylglycerol. Fifth, CDP-diacylglycerol--glycerol-3-phosphate 3-phosphatidyltransferase synthesizes phosphatidylglycerophosphate (PGP). Sixth, phosphatidylglycerophosphatase and protein-tyrosine phosphatase dephosphorylates PGP to form phosphatidylglycerol (PG). Last, cardiolipin synthase catalyzes the synthesis of cardiolipin by transferring a phosphatidyl group from a second CDP-diacylglycerol to PG. It requires a divalent metal cation cofactor.

## References
PMID 16678169, PMID 21173190, PMID 22409430, PMID 16460752, PMID 24549054, PMID 7772607, PMID 14702039, PMID 17974005